One subsystem of TBE6-bin-10 (celawson87/reverseEcology), a genome-scale metabolic model of an organism or community that the file does not name: 6 reactions and 8 genes.
The model file names no subsystems; reactions are grouped by the subsystem or pathway that their identifiers have in BiGG, VMH, KEGG or MetaCyc, so a group may be only a fragment of its pathway.

reaction | equation | compartment | EC | gene rule | PMID
galactarate hydro lyase 5 dehydro 4 deoxy D glucarate forming | D-Mucic acid → H2O + 5-Dehydro-4-deoxy-D-glucarate | cytosol | 4.2.1.42 | TBE6-bin-10_CDS_3322 or (TBE6-bin-10_CDS_4479 or TBE6-bin-10_CDS_3182) | -
5-Dehydro-4-deoxy-D-glucarate tartronate-semialdehyde-lyase | 5-Dehydro-4-deoxy-D-glucarate ⇌ Pyruvate + Tartronate semialdehyde | cytosol | 4.1.2.20 | TBE6-bin-10_CDS_4706 | -
rxn02346 | Pyruvate + Tartronate semialdehyde ⇌ 2-Dehydro-3-deoxy-D-glucarate | cytosol | 4.1.2.20 | TBE6-bin-10_CDS_4706 | -
D-glucarate hydro-lyase | D-Glucarate → H2O + 2-Dehydro-3-deoxy-D-glucarate | cytosol | 4.2.1.40 | TBE6-bin-10_CDS_3657 | -
D-Glucarate hydro-lyase | D-Glucarate → H2O + 5-Dehydro-4-deoxy-D-glucarate | cytosol | 4.2.1.40 | TBE6-bin-10_CDS_3657 | -
2-Dehydro-3-deoxy-L-arabinonate hydro-lyase | 2-Dehydro-3-deoxy-L-pentonate → H2O + 2,5-Dioxopentanoate | cytosol | 4.2.1.141, 4.2.1.43 | TBE6-bin-10_CDS_5387 or TBE6-bin-10_CDS_3615 or TBE6-bin-10_CDS_4068 | -

Genes: TBE6-bin-10_CDS_3322, TBE6-bin-10_CDS_4479, TBE6-bin-10_CDS_3182, TBE6-bin-10_CDS_3657, TBE6-bin-10_CDS_4706, TBE6-bin-10_CDS_5387, TBE6-bin-10_CDS_3615, TBE6-bin-10_CDS_4068

Subsystem: Ascorbate and aldarate metabolism